One subsystem of 1262809.0 (lanl/friendlyNets), a genome-scale metabolic model of Clostridium sp. CAG:451: 9 reactions and 5 genes.
The model file names no subsystems; reactions are grouped by the subsystem or pathway that their identifiers have in BiGG, VMH, KEGG or MetaCyc, so a group may be only a fragment of its pathway.

1. 2-Deoxy-D-ribose 1-phosphate 1,5-phosphomutase, EC 5.4.2.7
   deoxyribose-1-phosphate <-> deoxyribose-5-phosphate  (cytosol)
   Genes: CDE74169.1

2. 2-deoxy-D-ribose-5-phosphate acetaldehyde-lyase (D-glyceraldehyde-3-phosphate-forming), EC 4.1.2.4
   deoxyribose-5-phosphate -> Acetaldehyde + Glyceraldehyde3-phosphate  (cytosol)

3. Sedoheptulose-7-phosphate:D-glyceraldehyde-3-phosphate glycolaldehyde transferase, EC 2.2.1.1
   Sedoheptulose7-phosphate + Glyceraldehyde3-phosphate <-> ribose-5-phosphate + D-Xylulose5-phosphate  (cytosol)
   Genes: CDE73619.1

4. D-ribose-5-phosphate aldose-ketose-isomerase, EC 5.3.1.6
   ribose-5-phosphate <-> D-Ribulose5-phosphate  (cytosol)
   Genes: CDE74337.1

5. D-Ribulose-5-phosphate 3-epimerase, EC 5.1.3.1
   D-Ribulose5-phosphate <-> D-Xylulose5-phosphate  (cytosol)
   Genes: CDE73985.1

6. D-Xylulose 5-phosphate D-glyceraldehyde-3-phosphate-lyase (adding phosphate; acetyl-phosphate-forming), EC 4.1.2.22, 4.1.2.9
   Phosphate + D-Xylulose5-phosphate -> H2O + Glyceraldehyde3-phosphate + Acetylphosphate  (cytosol)
   Genes: CDE73284.1

7. D-Ribose 1,5-phosphomutase, EC 5.4.2.2, 5.4.2.7
   Ribose 1-phosphate <-> ribose-5-phosphate  (cytosol)
   Genes: CDE74169.1

8. ATP:D-ribose-5-phosphate diphosphotransferase, EC 2.7.6.1
   ATP + ribose-5-phosphate -> PRPP + AMP + H+  (cytosol)

9. sedoheptulose-7-phosphate:D-glyceraldehyde-3-phosphate glyceronetransferase, EC 2.2.1.2
   D-fructose-6-phosphate + D-Erythrose4-phosphate -> Glyceraldehyde3-phosphate + Sedoheptulose7-phosphate  (cytosol)

Subsystem: Pentose phosphate pathway